Cardiolipin Biosynthesis CL(10:0/15:0/i-17:0/21:0) (SMP0178057)

Organism: Homo sapiens
Category: Metabolic

Summary
Cardiolipin (CL) is an important component of the inner mitochondrial membrane where it constitutes about 20% of the total lipid composition. It is essential for the optimal function of numerous enzymes that are involved in mitochondrial energy metabolism (Wikipedia). Cardiolipin biosynthesis occurs mainly in the mitochondria, but there also exists an alternative synthesis route for CDP-diacylglycerol that takes place in the endoplasmic reticulum. This second route may supplement this pathway. All membrane-localized enzymes are coloured dark green in the image. First, dihydroxyacetone phosphate (or glycerone phosphate) from glycolysis is used by the cytosolic enzyme glycerol-3-phosphate dehydrogenase [NAD(+)] to synthesize sn-glycerol 3-phosphate. Second, the mitochondrial outer membrane enzyme glycerol-3-phosphate acyltransferase esterifies an acyl-group to the sn-1 position of sn-glycerol 3-phosphate to form 1-acyl-sn-glycerol 3-phosphate (lysophosphatidic acid or LPA). Third, the enzyme 1-acyl-sn-glycerol-3-phosphate acyltransferase converts LPA into phosphatidic acid (PA or 1,2-diacyl-sn-glycerol 3-phosphate) by esterifying an acyl-group to the sn-2 position of the glycerol backbone. PA is then transferred to the inner mitochondrial membrane to continue cardiolipin synthesis. Fourth, magnesium-dependent phosphatidate cytidylyltransferase catalyzes the conversion of PA into CDP-diacylglycerol. Fifth, CDP-diacylglycerol--glycerol-3-phosphate 3-phosphatidyltransferase synthesizes phosphatidylglycerophosphate (PGP). Sixth, phosphatidylglycerophosphatase and protein-tyrosine phosphatase dephosphorylates PGP to form phosphatidylglycerol (PG). Last, cardiolipin synthase catalyzes the synthesis of cardiolipin by transferring a phosphatidyl group from a second CDP-diacylglycerol to PG. It requires a divalent metal cation cofactor.

References
PMID 16678169, PMID 21173190, PMID 22409430, PMID 16460752, PMID 24549054, PMID 7772607, PMID 14702039, PMID 17974005